Phosphatidylcholine Biosynthesis PC(22:5(4Z,7Z,10Z,13Z,16Z)/14:1(9Z)) (SMP0166698, PW168367)

Organism: Rattus norvegicus
Category: Metabolite Pathway / Metabolic
Propagated by homology from PW015783

Summary
Phosphatidylcholines (PC) are a class of phospholipids that incorporate a phosphocholine headgroup into a diacylglycerol backbone. They are the most abundant phospholipid in eukaryotic cell membranes and has both structural and signalling roles. In eukaryotes, there exist two phosphatidylcholine biosynthesis pathways: the Kennedy pathway and the methylation pathway. The Kennedy pathway begins with the direct phosphorylation of free choline into phosphocholine followed by conversion into CDP-choline and subsequently phosphatidylcholine. It is the major synthesis route in animals. The methylation pathway involves the 3 successive methylations of phosphatidylethanolamine to form phosphatidylcholine. The first reaction of the Kennedy pathway involves the cytosol-localized enzyme choline/ethanolamine kinase catalyzing the conversion of choline into phosphocholine. Second, choline-phosphate cytidylyltransferase, localized to the endoplasmic reticulum membrane, catalyzes the conversion of phosphocholine to CDP-choline. Last, choline/ethanolaminephosphotransferase catalyzes phosphatidylcholine biosynthesis from CDP-choline. It requires either magnesium or manganese ions as cofactors. A parallel Kennedy pathway forms phosphatidylethanolamine from ethanolamine - the only difference being a different enzyme, ethanolamine-phosphate cytidylyltransferase, catalyzing the second step. Phosphatidylethanolamine is also synthesized from phosphatidylserine in the mitochondrial membrane by phosphatidylserine decarboxylase. Phosphatidylethanolamine funnels into the methylation pathway in which phosphatidylethanolamine N-methyltransferase (PEMT) then catalyzes three sequential N-methylation steps to convert phosphatidylethanolamine to phosphatidylcholine. PEMT uses S-adenosyl-L-methionine as a methyl donor.

Reactions among these elements
1. Ethanolamine + Adenosine triphosphate => O-Phosphoethanolamine + Adenosine diphosphate + Hydrogen Ion; enzyme: Choline/ethanolamine kinase (Chka)
2. Cytidine triphosphate + O-Phosphoethanolamine => Pyrophosphate + CDP-ethanolamine; enzyme: Ethanolamine-phosphate cytidylyltransferase (Pcyt2)
3. CDP-ethanolamine + DG(22:5(4Z,7Z,10Z,13Z,16Z)/14:1(9Z)/0:0) => Cytidine monophosphate + PE(22:5(4Z,7Z,10Z,13Z,16Z)/14:1(9Z)); enzyme: Choline/ethanolaminephosphotransferase
4. S-Adenosylmethionine + PE(22:5(4Z,7Z,10Z,13Z,16Z)/14:1(9Z)) => S-Adenosylhomocysteine + PE-NMe(22:5(4Z,7Z,10Z,13Z,16Z)/14:1(9Z)); enzyme: Phosphatidylethanolamine N-methyltransferase
5. PE-NMe(22:5(4Z,7Z,10Z,13Z,16Z)/14:1(9Z)) + S-Adenosylmethionine => PE-NMe2(22:5(4Z,7Z,10Z,13Z,16Z)/14:1(9Z)) + S-Adenosylhomocysteine; enzyme: Phosphatidylethanolamine N-methyltransferase
6. S-Adenosylmethionine + PE-NMe2(22:5(4Z,7Z,10Z,13Z,16Z)/14:1(9Z)) => S-Adenosylhomocysteine + PC(22:5(4Z,7Z,10Z,13Z,16Z)/14:1(9Z)); enzyme: Phosphatidylethanolamine N-methyltransferase
7. Choline + Adenosine triphosphate => Phosphorylcholine + Adenosine diphosphate; enzyme: Choline/ethanolamine kinase (Chka)
8. Phosphorylcholine + Cytidine triphosphate + Hydrogen Ion => CDP-Choline + Pyrophosphate; enzyme: Choline-phosphate cytidylyltransferase (Pcyt1a)
9. CDP-Choline + DG(22:5(4Z,7Z,10Z,13Z,16Z)/14:1(9Z)/0:0) => Cytidine monophosphate + Hydrogen Ion + PC(22:5(4Z,7Z,10Z,13Z,16Z)/14:1(9Z)); enzyme: Choline/ethanolaminephosphotransferase
10. Phosphorylcholine => CDP-Choline; enzyme: Choline-phosphate cytidylyltransferase A (Pcyt2)
11. PS(22:5(4Z,7Z,10Z,13Z,16Z)/14:1(9Z)) => PE(22:5(4Z,7Z,10Z,13Z,16Z)/14:1(9Z)) + Carbon dioxide; enzyme: Phosphatidylserine decarboxylase

Proteins
Ethanolamine-phosphate cytidylyltransferase (Pcyt2, Q6AZ30); Ethanolamine-phosphate cytidylyltransferase (Pcyt2, O88637); Phosphatidylethanolamine N-methyltransferase (Pemt, Q08388); Phosphatidylethanolamine N-methyltransferase (Pemt, Q5BK89); Choline-phosphate cytidylyltransferase; Choline/ethanolamine kinase; Choline/EthanolaminePhosphoTransferase

Genes in the diagram
Pcyt1b, Etnk2, Selenoi, Pisd

Metabolites
Adenosine diphosphate; Adenosine triphosphate; Carbon dioxide; CDP-Choline; CDP-ethanolamine; Choline; Cytidine monophosphate; Cytidine triphosphate; DG(22:5(4Z,7Z,10Z,13Z,16Z)/14:1(9Z)/0:0); Ethanolamine; Hydrogen Ion; O-Phosphoethanolamine; PC(22:5(4Z,7Z,10Z,13Z,16Z)/14:1(9Z)); PE(22:5(4Z,7Z,10Z,13Z,16Z)/14:1(9Z)); PE-NMe(22:5(4Z,7Z,10Z,13Z,16Z)/14:1(9Z)); PE-NMe2(22:5(4Z,7Z,10Z,13Z,16Z)/14:1(9Z)); Phosphorylcholine; PS(22:5(4Z,7Z,10Z,13Z,16Z)/14:1(9Z)); Pyrophosphate; S-Adenosylhomocysteine; S-Adenosylmethionine

References
PMID 10493918, PMID 15489334, PMID 22673903, PMID 15057822, PMID 15632090